One subsystem of model_1 (rafaefarrukh/BSc_Thesis), a genome-scale metabolic model of an organism or community that the file does not name: 10 reactions and 22 genes.
The model file names no subsystems; reactions are grouped by the subsystem or pathway that their identifiers have in BiGG, VMH, KEGG or MetaCyc, so a group may be only a fragment of its pathway.

1. Adenylyl-sulfate kinase, EC 2.7.1.25
   Adenosine 5'-phosphosulfate + ATP => ADP + H+ + 3'-Phosphoadenylyl sulfate  (cytosol)
   Genes: BHNFPM_02416

2. Phosphoadenylyl-sulfate reductase (thioredoxin), EC 1.8.4.8
   3'-Phosphoadenylyl sulfate + Reduced thioredoxin => 2 H+ + Adenosine 3',5'-bisphosphate + Sulfite + Oxidized thioredoxin  (cytosol)
   Genes: BHNFPM_02419 or BHNFPM_03281 or BHNFPM_03506 or BHNFPM_03532

3. Sulfite reductase (NADPH2), EC 1.8.1.2
   5 H+ + 3 NADPH + Sulfite => 3 H2O + Hydrogen sulfide + 3 NADP+  (cytosol)
   Genes: BHNFPM_04329

4. Cysteine synthase, EC 2.5.1.47, 2.5.1.65
   O-Acetyl-L-serine + Hydrogen sulfide => Acetate + L-Cysteine + H+  (cytosol)
   Genes: BHNFPM_03297 or BHNFPM_03781

5. Cysteine Desulfhydrase, EC 4.4.1.1, 4.4.1.28, 4.4.1.8
   L-Cysteine + H2O => Hydrogen sulfide + Ammonium + Pyruvate  (cytosol)
   Genes: BHNFPM_03254 or BHNFPM_03439 or BHNFPM_03782 or BHNFPM_04242

6. Alanyl aminopeptidase (cys-gly), EC 3.4.11.1, 3.4.11.2, 3.4.11.23, 3.4.13.-, 3.4.13.18
   Cys Gly + H2O => L-Cysteine + Glycine  (cytosol)
   Genes: BHNFPM_00178 or BHNFPM_02333 or BHNFPM_02816 or BHNFPM_02864 or (BHNFPM_03091 and BHNFPM_03461 and BHNFPM_02864)

7. Serine O-acetyltransferase, EC 2.3.1.30
   Acetyl-CoA + L-Serine <=> O-Acetyl-L-serine + CoA  (cytosol)
   Genes: BHNFPM_00136 or BHNFPM_03893

8. Cysteine synthase  Thiosulfate, EC 2.5.1.47, 2.5.1.49, 4.2.99.8
   O-Acetyl-L-serine + Reduced thioredoxin + Thiosulfate => Acetate + L-Cysteine + H+ + Sulfite + Oxidized thioredoxin  (cytosol)
   Genes: BHNFPM_00101

9. O-acetyl-L-serine sulfhydrylase, EC 2.5.1.47
   O-Acetyl-L-serine + Thiosulfate => Acetate + S-Sulfo-L-cysteine  (cytosol)
   Genes: BHNFPM_00101 or BHNFPM_02188

10. S-sulfo-L-cysteine sulfite lyase
   2 Reduced glutathione + S-Sulfo-L-cysteine => L-Cysteine + Oxidized glutathione + H+ + Sulfite  (cytosol)

Genes: BHNFPM_02416, BHNFPM_00101, BHNFPM_00178, BHNFPM_02333, BHNFPM_02816, BHNFPM_02864, BHNFPM_03091, BHNFPM_03461, BHNFPM_03254, BHNFPM_03439, BHNFPM_03782, BHNFPM_04242, BHNFPM_03297, BHNFPM_03781, BHNFPM_02419, BHNFPM_03281, BHNFPM_03506, BHNFPM_03532, BHNFPM_00136, BHNFPM_03893, BHNFPM_02188, BHNFPM_04329

Subsystem: Cysteine Metabolism